One subsystem of KBase model GCF_000512915.1, a genome-scale metabolic model of Barnesiella viscericola DSM 18177: 14 reactions and 19 genes.
The model file names no subsystems; reactions are grouped by the subsystem or pathway that their identifiers have in BiGG, VMH, KEGG or MetaCyc, so a group may be only a fragment of its pathway.

reaction | equation | compartment | EC | gene rule | PMID
ATP:oxaloacetate carboxy-lyase (transphosphorylating;phosphoenolpyruvate-forming) | ATP + Oxaloacetate → ADP + CO2 + Phosphoenolpyruvate | cytosol | 4.1.1.49 | pckA | -
ATP:pyruvate 2-O-phosphotransferase | ATP + Pyruvate ⇌ ADP + Phosphoenolpyruvate + H+ | cytosol | 2.7.1.40 | pyk | -
2-phospho-D-glycerate hydro-lyase (phosphoenolpyruvate-forming) | 2-Phospho-D-glycerate ⇌ H2O + Phosphoenolpyruvate | cytosol | 4.2.1.11 | eno | -
D-Glyceraldehyde-3-phosphate:NAD+ oxidoreductase(phosphorylating) | NAD + Phosphate + Glyceraldehyde3-phosphate ⇌ NADH + H+ + 1,3-Bisphospho-D-glycerate | cytosol | 1.2.1.12, 1.2.1.59 | gap | -
ATP:3-phospho-D-glycerate 1-phosphotransferase | ATP + 3-Phosphoglycerate ⇌ ADP + 1,3-Bisphospho-D-glycerate | cytosol | 2.7.2.3 | BARVI_RS01860 | -
Acetaldehyde:NAD+ oxidoreductase | H2O + NAD + Acetaldehyde → NADH + Acetate + 2 H+ | cytosol | 1.2.1.3, 1.2.1.5 | BARVI_RS02380 and BARVI_RS04825 | -
D-glyceraldehyde-3-phosphate aldose-ketose-isomerase | Glyceraldehyde3-phosphate ⇌ Glycerone-phosphate | cytosol | 5.3.1.1 | tpiA | -
2-Phospho-D-glycerate 2,3-phosphomutase | 2-Phospho-D-glycerate ⇌ 3-Phosphoglycerate | cytosol | 5.4.2.1, 5.4.2.11, 5.4.2.12 | gpmI | -
pyruvate:thiamin diphosphate acetaldehydetransferase (decarboxylating) | Pyruvate + TPP + H+ → CO2 + 2-Hydroxyethyl-ThPP | cytosol | 1.2.4.1, 2.2.1.6, 4.1.1.1 | ilvB and ilvN | -
alpha-D-Glucose 1-phosphate 1,6-phosphomutase | Glucose-1-phosphate ⇌ D-glucose-6-phosphate | cytosol | 5.4.2.2, 5.4.2.5 | BARVI_RS04295 | -
alpha-D-Glucose 6-phosphate ketol-isomerase | D-glucose-6-phosphate ⇌ beta-D-Glucose 6-phosphate | cytosol | 5.1.3.15, 5.3.1.9 | BARVI_RS05395 | -
beta-D-Glucose 6-phosphate ketol-isomerase | beta-D-Glucose 6-phosphate ⇌ D-fructose-6-phosphate | cytosol | 5.3.1.9 | BARVI_RS05395 | -
ATP:beta-D-glucose 6-phosphotransferase | ATP + beta-D-Glucose ⇌ ADP + H+ + beta-D-Glucose 6-phosphate | cytosol | 2.7.1.1, 2.7.1.2 | BARVI_RS04575 | -
D-glucose 1-epimerase | D-Glucose ⇌ beta-D-Glucose | cytosol | 5.1.3.3 | BARVI_RS05820 and BARVI_RS10365 and BARVI_RS00600 and BARVI_RS11420 and BARVI_RS02835 | -

Genes: pckA, pyk, gap, BARVI_RS02380, BARVI_RS04825, BARVI_RS05395, tpiA, BARVI_RS04575, BARVI_RS01860, gpmI, ilvB, ilvN, eno, BARVI_RS04295, BARVI_RS05820, BARVI_RS10365, BARVI_RS00600, BARVI_RS11420, BARVI_RS02835

Subsystem: Glycolysis / Gluconeogenesis